Organism: Escherichia coli O6:H1 (strain CFT073 / ATCC 700928 / UPEC)
Category: Metabolite Pathway / Metabolic

## Description
Phospholipids are membrane components in E. coli. The major phospholipids of E. coli are phosphatidylethanolamine, phosphatidylglycerol, and cardiolipin. All phospholipids contain sn-glycerol-3-phosphate esterified with fatty acids at the sn-1 and sn-2 positions. The reaction starts from a glycerone phosphate (dihydroxyacetone phosphate) produced in glycolysis. The glycerone phosphate is transformed into an sn-glycerol 3-phosphate (glycerol 3 phosphate) by NADPH-driven glycerol-3-phosphate dehydrogenase. sn-Glycerol 3-phosphate is transformed to a 1-acyl-sn-glycerol 3-phosphate (lysophosphatidic acid). This can be achieved by an sn-glycerol-3-phosphate acyltransferase that interacts either with a long-chain acyl-CoA or with an acyl-[acp]. The 1-acyl-sn-glycerol 3-phosphate is transformed into a 1,2-diacyl-sn-glycerol 3-phosphate (phosphatidic acid) through a 1-acylglycerol-3-phosphate O-acyltransferase. This compound is then converted into a CPD-diacylglycerol through a CTP phosphatidate cytididyltransferase. CPD-diacylglycerol can be transformed either into an L-1-phosphatidylserine or an L-1-phosphatidylglycerol-phosphate through a phosphatidylserine synthase or a phosphatidylglycerophosphate synthase, respectively. The L-1-phosphatidylserine transforms into L-1-phosphatidylethanolamine through a phosphatidylserine decarboxylase. On the other hand, L-1-phosphatidylglycerol-phosphate gets transformed into an L-1-phosphatidyl-glycerol through a phosphatidylglycerophosphatase. These 2 products combine to produce a cardiolipin and an ethanolamine. The L-1 phosphatidyl-glycerol can also interact with cardiolipin synthase resulting in a glycerol and a cardiolipin.

## References
PMID 8041620, PMID 9278503, PMID 16738553, PMID 10074094, PMID 6251087, PMID 6997313, PMID 1557036, PMID 2995358, PMID 2002065, PMID 9205837, PMID 3042771, PMID 7610040, PMID 3003065, PMID 8195097, PMID 9097040, PMID 2846511, PMID 8940025

Pathway: Cardiolipin Biosynthesis CL(15:0/19:iso/15:0/19:iso) (SMP0671763)